One subsystem of bin_055 (David-Lee86/min-com-choc), a genome-scale metabolic model of an organism or community that the file does not name: 3 reactions and 6 genes.

1. inositol-polyphosphate 5-phosphatase
   H2O + D-myo-inositol (1,4,5)-trisphosphate -> D-myo-inositol (1,4)-bisphosphate + phosphate  (cytosol)
   Genes: (bin_055_contig39_1654_1854_-) or (bin_055_contig39_1395_1637_-) or (bin_055_contig39_607_999_-) or (bin_055_contig39_2_163_-)

2. D-myo-Inositol-1,4-bisphosphate 1-phosphohydrolase
   D-myo-inositol (1,4)-bisphosphate + H2O -> phosphate + 1D-myo-inositol 4-monophosphate  (cytosol)

3. myo-Inositol 4-phosphate phosphahydrolase
   1D-myo-inositol 4-monophosphate + H2O -> myo-inositol + phosphate  (cytosol)
   Genes: (bin_055_contig40_203164_203775_+) or (bin_055_contig40_203712_204050_+)

Genes: bin_055_contig40_203164_203775_+, bin_055_contig40_203712_204050_+, bin_055_contig39_1654_1854_-, bin_055_contig39_1395_1637_-, bin_055_contig39_607_999_-, bin_055_contig39_2_163_-

Subsystem: D-myo-inositol (1,4,5)-trisphosphate degradation